Transport, Outer Membrane in an organism or community that the file does not name
Subsystem of iCW773_rgly (kaistsystemsbiology/MEResource), a genome-scale metabolic model of an organism or community that the file does not name. It holds 6 reactions and 3 genes.
The model file names no subsystems; reactions are grouped by the subsystem or pathway that their identifiers have in BiGG, VMH, KEGG or MetaCyc, so a group may be only a fragment of its pathway.

reaction | equation | compartment | EC | gene rule | PMID
copper transport out via proton antiport | Cu+ [cytoplasm] + H+ [extracellular] → Cu+ [extracellular] + H+ [cytoplasm] | several | - | cg3281 [g729] or cg0771 [g730] | -
deoxyadenosine transport via diffusion | Deoxyadenosine [extracellular] ⇌ Deoxyadenosine [cytoplasm] | several | - | - | -
deoxycytidine transport via diffusion | Deoxycytidine [extracellular] ⇌ Deoxycytidine [cytoplasm] | several | - | - | -
deoxyuridine transport via diffusion | Deoxyuridine [extracellular] ⇌ Deoxyuridine [cytoplasm] | several | - | - | -
ferric 2,3-dihydroxybenzoylserine transport via ton system (extracellular) | ferric 2,3-dihydroxybenzoylserine [cytoplasm] + H+ [extracellular] → ferric 2,3-dihydroxybenzoylserine [extracellular] + H+ [cytoplasm] | several | - | cg0089 [g731] | -
protoheme transport irreversible out via diffusion | Protoheme [cytoplasm] → Protoheme [extracellular] | several | - | - | -